One subsystem of AGORA 1.03 Brevibacterium casei S18, a genome-scale metabolic model of Brevibacterium casei S18: 5 reactions and 5 genes.

1. Dimethylallyltranstransferase, EC 2.5.1.1
   Dimethylallyl diphosphate + Isopentenyl diphosphate → Geranyl diphosphate + Diphosphate  (cytosol)
   Genes: (g.25726.CDS.2540 or g.25726.CDS.2447) and (g.25726.CDS.2540 or g.25726.CDS.2447) and g.25726.CDS.2540 and unknown gene

2. Geranyltranstransferase, EC 2.5.1.10
   Geranyl diphosphate + Isopentenyl diphosphate → Farnesyl diphosphate + Diphosphate  (cytosol)
   Genes: (unknown gene and g.25726.CDS.2540 and (g.25726.CDS.2540 or g.25726.CDS.2447) and (g.25726.CDS.2540 or g.25726.CDS.2447)) or g.25726.CDS.2540

3. Farnesyltranstransferase, EC 2.5.1.29
   Farnesyl diphosphate + Isopentenyl diphosphate → 2-trans,6-trans,10-trans-geranylgeranyl diphosphate(3-) + Diphosphate  (cytosol)
   Genes: (g.25726.CDS.2540 or g.25726.CDS.2447) or g.25726.CDS.2311

4. Farnesyltranstransferase (Trans, Trans, Cis-Geranylgeranyl Diphosphate-Generating), EC 2.5.1.-
   Farnesyl diphosphate + Isopentenyl diphosphate → Diphosphate + trans,trans,cis-Geranylgeranyl diphosphate  (cytosol)
   Genes: g.25726.CDS.1874

5. (S)-2,3-epoxysqualene synthase
   lanosterol → (S)-2,3-epoxysqualene  (cytosol)
   Genes: g.25726.CDS.2599

Genes: g.25726.CDS.2540, g.25726.CDS.2447, g.25726.CDS.2311, g.25726.CDS.1874, g.25726.CDS.2599

Subsystem: Cholesterol metabolism